One subsystem of KBase model GCF_000006745.1, a genome-scale metabolic model of Vibrio cholerae O1 biovar El Tor str. N16961: 3 reactions and 4 genes.
The model file names no subsystems; reactions are grouped by the subsystem or pathway that their identifiers have in BiGG, VMH, KEGG or MetaCyc, so a group may be only a fragment of its pathway.

reaction | equation | compartment | EC | gene rule | PMID
ATP:D-fructose-6-phosphate 1-phosphotransferase | ATP + D-fructose-6-phosphate <=> ADP + H+ + D-fructose-1,6-bisphosphate | cytosol | 2.7.1.11 | VC2689 | -
D-Fructose-1,6-bisphosphate 1-phosphohydrolase | H2O + D-fructose-1,6-bisphosphate => Phosphate + D-fructose-6-phosphate | cytosol | 3.1.3.11 | VC2688 or VC2544 | -
D-fructose-1,6-bisphosphate D-glyceraldehyde-3-phosphate-lyase (glycerone-phosphate-forming) | D-fructose-1,6-bisphosphate <=> Glycerone-phosphate + Glyceraldehyde3-phosphate | cytosol | 4.1.2.13 | VC0478 | -

Subsystem: Methane metabolism